D-Glutamine and D-glutamate metabolism in [Clostridium] clostridioforme 1 (metagenomic species pangenome msp_0020)
Subsystem of Gut microbiome atlas model msp_0020, a genome-scale metabolic model of [Clostridium] clostridioforme 1 (metagenomic species pangenome msp_0020). It holds 3 reactions.
The model file names no subsystems; reactions are grouped by the subsystem or pathway that their identifiers have in BiGG, VMH, KEGG or MetaCyc, so a group may be only a fragment of its pathway.

1. D-Glutamine amidohydrolase, EC 3.5.1.2, 3.5.1.35, 3.5.1.38
   H2O + D-Glutamine => NH3 + D-Glutamate  (cytosol)

2. UDP-N-acetylmuramoyl-L-alanine:D-glutamate ligase(ADP-forming), EC 6.3.2.9
   ATP + D-Glutamate + UDP-N-acetylmuramoyl-L-alanine => ADP + Phosphate + H+ + UDP-N-acetylmuramoyl-L-alanyl-D-glutamate  (cytosol)

3. UDP-N-acetylmuramate:L-alanine ligase (ADP-forming), EC 6.3.2.8
   ATP + L-Alanine + UDP-MurNAc => ADP + Phosphate + H+ + UDP-N-acetylmuramoyl-L-alanine  (cytosol)